Carbon fixation in photosynthetic organisms in Rickettsia conorii (strain ATCC VR-613 / Malish 7)
Subsystem of Path2Models BMID000000140624, a genome-scale metabolic model of Rickettsia conorii (strain ATCC VR-613 / Malish 7). It holds 8 reactions and 5 genes.
The model assigns no subsystems; reactions are grouped by the KEGG pathway of their KEGG reaction, so a group may be only a fragment of its pathway. Arrows are two-way because the pipeline did not curate directions.

reaction | equation | compartment | EC | gene rule | PMID
D-ribose-5-phosphate aldose-ketose-isomerase | D-ribulose 5-phosphate(2-) ⇌ D-ribose 5-phosphate | intracellular | 5.3.1.20, 5.3.1.6 | rpiB | -
L-Aspartate:2-oxoglutarate aminotransferase | oxaloacetate + L-glutamate ⇌ 2-oxoglutarate + L-aspartate(1-) | intracellular | 2.6.1.1 | RC_RS00620 | -
L-Alanine:2-oxoglutarate aminotransferase | pyruvate + L-glutamate ⇌ 2-oxoglutarate + L-alanine zwitterion | intracellular | 2.6.1.2 | RC_RS00620 | -
(S)-malate:NADP+ oxidoreductase | H(+) + oxaloacetate + NADPH ⇌ NADP(+) + (S)-malate | intracellular | 1.1.1.299, 1.1.1.82 | mdh | -
(S)-malate:NAD+ oxidoreductase | H(+) + NADH(2-) + oxaloacetate ⇌ NAD(+) + (S)-malate | intracellular | 1.1.1.299, 1.1.1.37, 1.1.1.38 | mdh | -
(S)-Malate:NADP+ oxidoreductase(oxaloacetate-decarboxylating) | CO(2) + pyruvate + NADPH ⇌ NADP(+) + (S)-malate | intracellular | 1.1.1.38, 1.1.1.39, 1.1.1.40, 4.1.1.3 | RC_RS02575 | -
(S)-malate:NAD+ oxidoreductase (decarboxylating) | NAD(+) + (S)-malate ⇌ NADH(2-) + CO(2) + pyruvate | intracellular | 1.1.1.38, 1.1.1.39, 1.1.1.40, 4.1.1.3 | RC_RS02575 | -
ATP:pyruvate,phosphate phosphotransferase | pyruvate + ATP + phosphate ⇌ H(+) + diphosphate(3-) + AMP + phosphoenolpyruvate | intracellular | 2.7.9.1 | ppdK | -